Organism: Fusobacterium periodonticum 1_1_41FAA
Category: Metabolite Pathway / Metabolic
Propagated by homology from SMP0000914

## Description
The synthesis of amino sugars and nucleotide sugars starts with the phosphorylation of N-Acetylmuramic acid (MurNac) through its transport from the periplasmic space to the cytoplasm. Once in the cytoplasm, MurNac and water undergo a reversible reaction catalyzed by N-acetylmuramic acid 6-phosphate etherase, producing a D-lactic acid and N-Acetyl-D-Glucosamine 6-phosphate. This latter compound can also be introduced into the cytoplasm through a phosphorylating PTS permase in the inner membrane that allows for the transport of N-Acetyl-D-glucosamine from the periplasmic space. N-Acetyl-D-Glucosamine 6-phosphate can also be obtained from chitin dependent reactions. Chitin is hydrated through a bifunctional chitinase to produce chitobiose. This in turn gets hydrated by a beta-hexosaminidase to produce N-acetyl-D-glucosamine. The latter undergoes an atp dependent phosphorylation leading to the production of N-Acetyl-D-Glucosamine 6-phosphate. N-Acetyl-D-Glucosamine 6-phosphate is then be deacetylated in order to produce Glucosamine 6-phosphate through a N-acetylglucosamine-6-phosphate deacetylase. This compound can either be isomerized or deaminated into Beta-D-fructofuranose 6-phosphate through a glucosamine-fructose-6-phosphate aminotransferase and a glucosamine-6-phosphate deaminase respectively. Glucosamine 6-phosphate undergoes a reversible reaction to glucosamine 1 phosphate through a phosphoglucosamine mutase. This compound is then acetylated through a bifunctional protein glmU to produce a N-Acetyl glucosamine 1-phosphate. N-Acetyl glucosamine 1-phosphate enters the nucleotide sugar synthesis by reacting with UTP and hydrogen ion through a bifunctional protein glmU releasing pyrophosphate and a Uridine diphosphate-N-acetylglucosamine.This compound can either be isomerized into a UDP-N-acetyl-D-mannosamine or undergo a reaction with phosphoenolpyruvic acid through UDP-N-acetylglucosamine 1-carboxyvinyltransferase releasing a phosphate and a UDP-N-Acetyl-alpha-D-glucosamine-enolpyruvate. UDP-N-acetyl-D-mannosamine undergoes a NAD dependent dehydrogenation through a UDP-N-acetyl-D-mannosamine dehydrogenase, releasing NADH, a hydrogen ion and a UDP-N-Acetyl-alpha-D-mannosaminuronate, This compound is then used in the production of enterobacterial common antigens. UDP-N-Acetyl-alpha-D-glucosamine-enolpyruvate is reduced through a NADPH dependent UDP-N-acetylenolpyruvoylglucosamine reductase, releasing a NADP and a UDP-N-acetyl-alpha-D-muramate. This compound is involved in the D-glutamine and D-glutamate metabolism.

Pathway: Amino Sugar and Nucleotide Sugar Metabolism III (SMP0438077)